AGORA2 Staphylococcus aureus M0994: Vitamin B2 metabolism
Organism: Staphylococcus aureus M0994
14 reactions and 13 genes.

1. 3,4-Dihydroxy-2-butanone-4-phosphate synthase, EC 4.1.99.12
   D-ribulose 5-phosphate(2-) -> 3,4-dihydroxy-2-butanone 4-phosphate + Formate + H+  (cytosol)
   Genes: 1169258.3.1293_6.peg

2. riboflavin synthase, EC 2.5.1.9
   4-(1-D-Ribitylamino)-5-aminouracil + 3,4-dihydroxy-2-butanone 4-phosphate -> 6,7-Dimethyl-8-(1-D-ribityl)lumazine + 2 H2O + phosphate  (cytosol)
   Genes: 1169258.3.1292_8.peg

3. riboflavin synthase, EC 2.5.1.9
   2 6,7-Dimethyl-8-(1-D-ribityl)lumazine -> 4-(1-D-Ribitylamino)-5-aminouracil + Riboflavin  (cytosol)
   Genes: 1169258.3.1294_10.peg

4. Riboflavin Kinase, EC 2.7.1.26
   ATP + Riboflavin -> ADP + FMN + H+  (cytosol)
   Genes: 1169258.3.732_17_19.peg

5. FMN Adenylyltransferase, EC 2.7.7.2
   ATP + FMN + H+ -> FAD + Diphosphate  (cytosol)
   Genes: 1169258.3.732_17_19.peg

6. FMN reductase, EC 1.5.1.29
   FMN + H+ + NADH -> Reduced FMN + NAD+  (cytosol)
   Genes: WUQ_RS16810

7. diaminohydroxyphosphoribosylaminopryrimidine deaminase (25drapp), EC 3.5.4.26
   2,5-Diamino-6-(ribosylamino)-4-(3H)-pyrimidinone 5-phosphate + H2O + H+ -> 5-Amino-6-(5-phosphoribosylamino)uracil + Ammonium  (cytosol)
   Genes: 1169258.3.1295_2_5.peg

8. 5-amino-6-(5-phosphoribosylamino)uracil reductase, EC 1.1.1.193
   5-Amino-6-(5-phosphoribosylamino)uracil + H+ + NADPH -> 5-Amino-6-(5-phosphoribitylamino)uracil + NADP+  (cytosol)
   Genes: 1169258.3.1295_2_5.peg

9. pyrimidine phosphatase, EC 3.1.3.-
   5-Amino-6-(5-phosphoribitylamino)uracil + H2O -> 4-(1-D-Ribitylamino)-5-aminouracil + phosphate  (cytosol)
   Genes: 1169258.3.429.peg

10. Ferroxidase, EC 1.16.3.1
   4 Fe2+ + 4 H+ + O2 -> 4 Fe3+ + 2 H2O  (cytosol)
   Genes: WUQ_RS12405

11. GTP cyclohydrolase II, EC 3.5.4.25
   GTP + 3 H2O -> 2,5-Diamino-6-hydroxy-4-(5-phosphoribosylamino)-pyrimidine + Formate + 2 H+ + Diphosphate  (cytosol)
   Genes: 1169258.3.1293_6.peg

12. diaminohydroxyphosphoribosylaminopyrimidine deaminase, EC 3.5.4.26
   2,5-Diamino-6-hydroxy-4-(5-phosphoribosylamino)-pyrimidine + H2O + H+ -> 5-Amino-6-(5-phosphoribosylamino)uracil + Ammonium  (cytosol)
   Genes: WUQ_RS10505 and WUQ_RS10505

13. GTP diphosphokinase, EC 2.7.6.5
   ATP + GTP -> AMP + Guanosine 3-diphosphate 5-triphosphate + H+  (cytosol)
   Genes: WUQ_RS09860 or (WUQ_RS06420 or WUQ_RS14200)

14. 5-Nucleotidase (dTMP), EC 3.1.3.35, 3.1.3.5, 3.1.3.89
   H2O + NMN -> phosphate + N-Ribosylnicotinamide  (cytosol)
   Genes: WUQ_RS15350